Cardiolipin Biosynthesis CL(20:5(5Z,8Z,11Z,14Z,17Z)/16:0/20:2(11Z,14Z)/22:6(4Z,7Z,10Z,13Z,16Z,19Z)) (SMP0682208)

Organism: Rattus norvegicus
Category: Metabolite Pathway / Metabolic

Summary:
Cardiolipin (CL) is an important component of the inner mitochondrial membrane where it constitutes about 20% of the total lipid composition. It is essential for the optimal function of numerous enzymes that are involved in mitochondrial energy metabolism (Wikipedia). Cardiolipin biosynthesis occurs mainly in the mitochondria, but there also exists an alternative synthesis route for CDP-diacylglycerol that takes place in the endoplasmic reticulum. This second route may supplement this pathway. All membrane-localized enzymes are coloured dark green in the image. First, dihydroxyacetone phosphate (or glycerone phosphate) from glycolysis is used by the cytosolic enzyme glycerol-3-phosphate dehydrogenase [NAD(+)] to synthesize sn-glycerol 3-phosphate. Second, the mitochondrial outer membrane enzyme glycerol-3-phosphate acyltransferase esterifies an acyl-group to the sn-1 position of sn-glycerol 3-phosphate to form 1-acyl-sn-glycerol 3-phosphate (lysophosphatidic acid or LPA). Third, the enzyme 1-acyl-sn-glycerol-3-phosphate acyltransferase converts LPA into phosphatidic acid (PA or 1,2-diacyl-sn-glycerol 3-phosphate) by esterifying an acyl-group to the sn-2 position of the glycerol backbone. PA is then transferred to the inner mitochondrial membrane to continue cardiolipin synthesis. Fourth, magnesium-dependent phosphatidate cytidylyltransferase catalyzes the conversion of PA into CDP-diacylglycerol. Fifth, CDP-diacylglycerol--glycerol-3-phosphate 3-phosphatidyltransferase synthesizes phosphatidylglycerophosphate (PGP). Sixth, phosphatidylglycerophosphatase and protein-tyrosine phosphatase dephosphorylates PGP to form phosphatidylglycerol (PG). Last, cardiolipin synthase catalyzes the synthesis of cardiolipin by transferring a phosphatidyl group from a second CDP-diacylglycerol to PG. It requires a divalent metal cation cofactor.

References:
PMID 15057822, PMID 22673903, PMID 15489334, PMID 15632090